Cardiolipin Biosynthesis CL(10:0/i-18:0/22:0/22:0) (SMP0182113)

Organism: Homo sapiens
Category: Metabolite Pathway / Metabolic

Description:
Cardiolipin (CL) is an important component of the inner mitochondrial membrane where it constitutes about 20% of the total lipid composition. It is essential for the optimal function of numerous enzymes that are involved in mitochondrial energy metabolism (Wikipedia). Cardiolipin biosynthesis occurs mainly in the mitochondria, but there also exists an alternative synthesis route for CDP-diacylglycerol that takes place in the endoplasmic reticulum. This second route may supplement this pathway. All membrane-localized enzymes are coloured dark green in the image. First, dihydroxyacetone phosphate (or glycerone phosphate) from glycolysis is used by the cytosolic enzyme glycerol-3-phosphate dehydrogenase [NAD(+)] to synthesize sn-glycerol 3-phosphate. Second, the mitochondrial outer membrane enzyme glycerol-3-phosphate acyltransferase esterifies an acyl-group to the sn-1 position of sn-glycerol 3-phosphate to form 1-acyl-sn-glycerol 3-phosphate (lysophosphatidic acid or LPA). Third, the enzyme 1-acyl-sn-glycerol-3-phosphate acyltransferase converts LPA into phosphatidic acid (PA or 1,2-diacyl-sn-glycerol 3-phosphate) by esterifying an acyl-group to the sn-2 position of the glycerol backbone. PA is then transferred to the inner mitochondrial membrane to continue cardiolipin synthesis. Fourth, magnesium-dependent phosphatidate cytidylyltransferase catalyzes the conversion of PA into CDP-diacylglycerol. Fifth, CDP-diacylglycerol--glycerol-3-phosphate 3-phosphatidyltransferase synthesizes phosphatidylglycerophosphate (PGP). Sixth, phosphatidylglycerophosphatase and protein-tyrosine phosphatase dephosphorylates PGP to form phosphatidylglycerol (PG). Last, cardiolipin synthase catalyzes the synthesis of cardiolipin by transferring a phosphatidyl group from a second CDP-diacylglycerol to PG. It requires a divalent metal cation cofactor.

Reactions among these elements:
1. Dihydroxyacetone phosphate + NADH => Glycerol 3-phosphate + NAD; catalyst: Glycerol-3-phosphate dehydrogenase [NAD(+)], cytoplasmic (GPD1)
2. Decanoyl-CoA + Glycerol 3-phosphate => Coenzyme A + LysoPA(10:0/0:0); catalyst: Glycerol-3-phosphate acyltransferase (GPAM), glycerol-3-phosphate acyltransferase
3. LysoPA(10:0/0:0) + Isooctadecanoyl-CoA => Coenzyme A + PA(10:0/i-18:0); catalyst: 1-Acyl-sn-glycerol-3-phosphate acyltransferase epsilon

Proteins:
Glycerol-3-phosphate dehydrogenase [NAD(+)], cytoplasmic (GPD1, P21695); 1-Acyl-sn-glycerol-3-phosphate acyltransferase epsilon (AGPAT5, Q9NUQ2); Phosphatidate cytidylyltransferase 2 (CDS2, O95674); CDP-diacylglycerol--glycerol-3-phosphate 3-phosphatidyltransferase, mitochondrial (PGS1, Q32NB8); Phosphatidylglycerophosphatase and protein-tyrosine phosphatase 1 (PTPMT1, Q8WUK0); Cardiolipin synthase (CRLS1, Q9UJA2); Glycerol-3-phosphate acyltransferase

Genes in the diagram:
GPAM

Metabolites:
CDP-DG(22:0/22:0); Coenzyme A; Cytidine monophosphate; Cytidine triphosphate; Decanoyl-CoA; Dihydroxyacetone phosphate; Glycerol 3-phosphate; Hydrogen Ion; Isooctadecanoyl-CoA; LysoPA(10:0/0:0); NAD; NADH; PA(10:0/i-18:0); PG(16:0/16:0); Phosphate; Pyrophosphate; Water

References:
PMID 16678169, PMID 21173190, PMID 22409430, PMID 18238778, PMID 16460752, PMID 24549054, PMID 7772607, PMID 14702039, PMID 17974005